AGORA2 Helicobacter pylori GAM105Ai: CoA synthesis
Organism: Helicobacter pylori GAM105Ai
11 reactions and 10 genes.
Reactions are grouped by the subsystem they have in other AGORA2 strains.

- apoprotein + CoA => acyl carrier protein + H+ + adenosine 3,5-bismonophosphate(4-) in the cytoplasm. acyl-carrier protein synthase (EC 2.7.8.7), encoded by HMPREF1394_RS10135.
- 3-methyl-2-oxobutanoate + H2O + 5,10-Methylenetetrahydrofolate => 2-Dehydropantoate + 5,6,7,8-Tetrahydrofolate in the cytoplasm. 3-methyl-2-oxobutanoate hydroxymethyltransferase (EC 2.1.2.11), encoded by 1159022.3.577.peg.
- 2-Dehydropantoate + H+ + NADPH <=> NADP+ + (R)-Pantoate in the cytoplasm. 2 dehydropantoate 2 reductase (EC 1.1.1.169), encoded by HMPREF1394_RS07580 or WP_025452091.1.
- beta-alanine + ATP + (R)-Pantoate => AMP + H+ + (R)-Pantothenate + Diphosphate in the cytoplasm. pantothenate synthase (EC 6.3.2.1), encoded by 1159022.3.879.peg.
- ATP + (R)-Pantothenate => D-4-Phosphopantothenate + ADP + H+ in the cytoplasm. Pantothenate Kinase (EC 2.7.1.33), encoded by 1159022.3.1079_9.peg.
- D-4-Phosphopantothenate + ATP + L-cysteine => N-((R)-4-Phosphopantothenoyl)-L-cysteine + AMP + H+ + Diphosphate in the cytoplasm. Phosphopantothenate-Cysteine Ligase (EC 6.3.2.-, 6.3.2.5), encoded by HMPREF1394_RS09965.
- N-((R)-4-Phosphopantothenoyl)-L-cysteine + H+ => CO2 + Pantetheine 4-phosphate in the cytoplasm. Phosphopantothenoylcysteine Decarboxylase (EC 4.1.1.36), encoded by 1159022.3.1099.peg.
- ATP + H+ + Pantetheine 4-phosphate => Dephospho-CoA + Diphosphate in the cytoplasm. Phosphopantetheine Adenylyltransferase (Ec 2.7.7.3), encoded by 1159022.3.1254_15.peg.
- ATP + Dephospho-CoA => ADP + CoA + H+ in the cytoplasm. Dephospho Coenzyme A Kinase (EC 2.7.1.24), encoded by 1159022.3.1108_12.peg.
- ATP + pantetheine <=> ADP + H+ + Pantetheine 4-phosphate in the cytoplasm. ATP:Pantothenate 4-Phosphotransferase (EC 2.7.1.33), encoded by 1159022.3.1079_9.peg.
- D-4-Phosphopantothenate + CTP + L-cysteine => N-((R)-4-Phosphopantothenoyl)-L-cysteine + CMP + H+ + Diphosphate in the cytoplasm. (R)-4-Phosphopantothenate:L-Cysteine Ligase Ec:6.3.2.5, encoded by 1159022.3.1099.peg.

Genes: HMPREF1394_RS10135, 1159022.3.1108_12.peg, HMPREF1394_RS07580, WP_025452091.1, 1159022.3.577.peg, 1159022.3.879.peg, 1159022.3.1079_9.peg, 1159022.3.1099.peg, HMPREF1394_RS09965, 1159022.3.1254_15.peg